Cardiolipin Biosynthesis CL(18:1(9Z)/22:6(4Z,7Z,10Z,13Z,16Z,19Z)/20:5(5Z,8Z,11Z,14Z,17Z)/16:1(9Z)) (SMP0216373, PW218066)

Organism: Homo sapiens
Category: Metabolic

Summary
Cardiolipin (CL) is an important component of the inner mitochondrial membrane where it constitutes about 20% of the total lipid composition. It is essential for the optimal function of numerous enzymes that are involved in mitochondrial energy metabolism (Wikipedia). Cardiolipin biosynthesis occurs mainly in the mitochondria, but there also exists an alternative synthesis route for CDP-diacylglycerol that takes place in the endoplasmic reticulum. This second route may supplement this pathway. All membrane-localized enzymes are coloured dark green in the image. First, dihydroxyacetone phosphate (or glycerone phosphate) from glycolysis is used by the cytosolic enzyme glycerol-3-phosphate dehydrogenase [NAD(+)] to synthesize sn-glycerol 3-phosphate. Second, the mitochondrial outer membrane enzyme glycerol-3-phosphate acyltransferase esterifies an acyl-group to the sn-1 position of sn-glycerol 3-phosphate to form 1-acyl-sn-glycerol 3-phosphate (lysophosphatidic acid or LPA). Third, the enzyme 1-acyl-sn-glycerol-3-phosphate acyltransferase converts LPA into phosphatidic acid (PA or 1,2-diacyl-sn-glycerol 3-phosphate) by esterifying an acyl-group to the sn-2 position of the glycerol backbone. PA is then transferred to the inner mitochondrial membrane to continue cardiolipin synthesis. Fourth, magnesium-dependent phosphatidate cytidylyltransferase catalyzes the conversion of PA into CDP-diacylglycerol. Fifth, CDP-diacylglycerol--glycerol-3-phosphate 3-phosphatidyltransferase synthesizes phosphatidylglycerophosphate (PGP). Sixth, phosphatidylglycerophosphatase and protein-tyrosine phosphatase dephosphorylates PGP to form phosphatidylglycerol (PG). Last, cardiolipin synthase catalyzes the synthesis of cardiolipin by transferring a phosphatidyl group from a second CDP-diacylglycerol to PG. It requires a divalent metal cation cofactor.

Proteins
Glycerol-3-phosphate dehydrogenase [NAD(+)], cytoplasmic (GPD1, P21695); 1-Acyl-sn-glycerol-3-phosphate acyltransferase epsilon (AGPAT5, Q9NUQ2); Phosphatidate cytidylyltransferase 2 (CDS2, O95674); CDP-diacylglycerol--glycerol-3-phosphate 3-phosphatidyltransferase, mitochondrial (PGS1, Q32NB8); Phosphatidylglycerophosphatase and protein-tyrosine phosphatase 1 (PTPMT1, Q8WUK0); Cardiolipin synthase (CRLS1, Q9UJA2); Glycerol-3-phosphate acyltransferase

Genes in the diagram
GPAM

Metabolites
CDP-DG(18:1(9Z)/22:6(4Z,7Z,10Z,13Z,16Z,19Z)); Coenzyme A; Cytidine monophosphate; Cytidine triphosphate; Dihydroxyacetone phosphate; Docosahexaenoyl-CoA; Glycerol 3-phosphate; Hydrogen Ion; LysoPA(18:1(9Z)/0:0); NAD; NADH; Oleoyl-CoA; PA(18:1(9Z)/22:6(4Z,7Z,10Z,13Z,16Z,19Z)); PG(16:0/16:0); PGP(18:1(9Z)/22:6(4Z,7Z,10Z,13Z,16Z,19Z)); Phosphate; Pyrophosphate; Water

Reactions among these elements
1. Dihydroxyacetone phosphate + NADH => Glycerol 3-phosphate + NAD; catalyst: Glycerol-3-phosphate dehydrogenase [NAD(+)], cytoplasmic (GPD1)
2. Oleoyl-CoA + Glycerol 3-phosphate => Coenzyme A + LysoPA(18:1(9Z)/0:0); catalyst: Glycerol-3-phosphate acyltransferase (GPAM), glycerol-3-phosphate acyltransferase
3. LysoPA(18:1(9Z)/0:0) + Docosahexaenoyl-CoA => PA(18:1(9Z)/22:6(4Z,7Z,10Z,13Z,16Z,19Z)) + Coenzyme A; catalyst: 1-Acyl-sn-glycerol-3-phosphate acyltransferase epsilon (AGPAT5)
4. Cytidine triphosphate + PA(18:1(9Z)/22:6(4Z,7Z,10Z,13Z,16Z,19Z)) => Pyrophosphate + CDP-DG(18:1(9Z)/22:6(4Z,7Z,10Z,13Z,16Z,19Z)); catalyst: Phosphatidate cytidylyltransferase 2 (CDS2)
5. CDP-DG(18:1(9Z)/22:6(4Z,7Z,10Z,13Z,16Z,19Z)) + Glycerol 3-phosphate => PGP(18:1(9Z)/22:6(4Z,7Z,10Z,13Z,16Z,19Z)) + Cytidine monophosphate; catalyst: CDP-diacylglycerol--glycerol-3-phosphate 3-phosphatidyltransferase, mitochondrial (PGS1)

References
PMID 16678169, PMID 21173190, PMID 22409430, PMID 18238778, PMID 24549054, PMID 7772607, PMID 14702039, PMID 17974005